Pentose phosphate pathway in Acinetobacter baumannii OIFC035
Subsystem of AGORA2 Acinetobacter baumannii OIFC035, a genome-scale metabolic model of Acinetobacter baumannii OIFC035, version 2.01. It holds 16 reactions and 14 genes.

1. Deoxyribokinase (DRBK), EC 2.7.1.15
   ATP + 2-deoxy-D-ribose → 2-deoxy-D-ribose 5-phosphate(2-) + ADP + proton  (cytosol)
   Genes: ACIN5035_RS14145

2. Sedoheptulose 1,7-bisphosphate D-glyceraldehyde-3-phosphate-lyase (FBA3), EC 4.1.2.13
   Sedoheptulose 1,7-bisphosphate ⇌ Dihydroxyacetone phosphate + D-Erythrose 4-phosphate  (cytosol)
   Genes: ACIN5035_RS17725

3. Transaldolase (TALA), EC 2.2.1.2
   Glyceraldehyde 3-phosphate + Sedoheptulose 7-phosphate ⇌ D-Erythrose 4-phosphate + D-Fructose 6-phosphate  (cytosol)
   Genes: 903926.3.1835_41.peg

4. Transketolase (TKT2), EC 2.2.1.1
   D-Erythrose 4-phosphate + D-xylulose 5-phosphate(2-) ⇌ D-Fructose 6-phosphate + Glyceraldehyde 3-phosphate  (cytosol)
   Genes: 903926.3.1257_43.peg or 903926.3.1258_44.peg or 903926.3.2668_42.peg

5. 2-dehydro-3-deoxy-D-gluconate-6-phosphate (EDA_R), EC 4.1.2.14
   2-Dehydro-3-deoxy-D-gluconate 6-phosphate ⇌ Glyceraldehyde 3-phosphate + Pyruvate  (cytosol)
   Genes: 903926.3.1619_1.peg

6. Transketolase (TKT1), EC 2.2.1.1
   alpha-D-Ribose 5-phosphate + D-xylulose 5-phosphate(2-) ⇌ Glyceraldehyde 3-phosphate + Sedoheptulose 7-phosphate  (cytosol)
   Genes: 903926.3.1257_43.peg or 903926.3.1258_44.peg or 903926.3.2668_42.peg

7. Glucose dehydrogenase (ubiquinone-8 as acceptor), periplasmatic (GLCDepp)
   D-glucose [periplasm] + Water [periplasm] + Ubiquinone-8 [cytosol] → D-gluconate [periplasm] + proton [periplasm] + Ubiquinol-8 [cytosol]

8. gluconokinase (GNK), EC 2.7.1.12
   ATP + D-gluconate → 6-Phospho-D-gluconate + ADP + proton  (cytosol)
   Genes: ACIN5035_RS12500

9. 6-phosphogluconate dehydratase (EDD), EC 4.2.1.12
   6-Phospho-D-gluconate → 2-Dehydro-3-deoxy-D-gluconate 6-phosphate + Water  (cytosol)
   Genes: 903926.3.1618_2.peg

10. beta-D-Glucose:quinone 1-oxoreductase (menaquinone) (GNOXmq)
   beta D-glucose + Menaquinone 8 ⇌ Gluconolactone + Menaquinol 8  (cytosol)
   Genes: 903926.3.3496_17.peg

11. beta-D-Glucose:quinone 1-oxoreductase (ubiquinone), irreversible (GNOXuqi)
   beta D-glucose + Ubiquinone-8 → Gluconolactone + Ubiquinol-8  (cytosol)
   Genes: 903926.3.3496_17.peg

12. Phosphopentomutase (PPM), EC 5.4.2.-, 5.4.2.2, 5.4.2.7
   alpha-D-Ribose 1-phosphate ⇌ alpha-D-Ribose 5-phosphate  (cytosol)

13. Phosphoribosylpyrophosphate Synthetase (PRPPS), EC 2.7.6.1
   ATP + alpha-D-Ribose 5-phosphate ⇌ AMP + proton + 5-Phospho-alpha-D-ribose 1-diphosphate  (cytosol)
   Genes: ACIN5035_RS18960 or ACIN5035_RS20080

14. Ribose-5-Phosphate Isomerase (RPI), EC 5.3.1.6
   alpha-D-Ribose 5-phosphate ⇌ D-ribulose 5-phosphate(2-)  (cytosol)
   Genes: 903926.3.1968_39.peg

15. Ribulose 5-Phosphate 3-Epimerase (RPE), EC 5.1.3.1
   D-ribulose 5-phosphate(2-) ⇌ D-xylulose 5-phosphate(2-)  (cytosol)
   Genes: ACIN5035_RS20715

16. Ribokinase (RBK), EC 2.7.1.15
   ATP + D-ribose → ADP + proton + alpha-D-Ribose 5-phosphate  (cytosol)
   Genes: ACIN5035_RS14145